A KEGG organism pathway
Organism: Acidithiobacillus ferrooxidans ATCC 53993 (Prokaryotes > Bacteria > other Pseudomonadota > Acidithiobacillus) (part 2 of 2)
Derived from the reference map by orthology, which does not show that the pathway is active here.

[Further reactions]
- Chorismate <=> Prephenate (R01715, EC 5.4.99.5). Catalysed by chorismate mutase / prephenate dehydratase: Lferr_1019.
- Prephenate <=> Phenylpyruvate. Prephenate <=> Phenylpyruvate + H2O + CO2 (R01373, EC 4.2.1.51). Catalysed by chorismate mutase / prephenate dehydratase: Lferr_1019.
- Phenylpyruvate <=> L-Phenylalanine. L-Phenylalanine + 2-Oxoglutarate <=> Phenylpyruvate + L-Glutamate (R00694, EC 2.6.1.1, 2.6.1.9). Catalysed by aspartate aminotransferase: Lferr_1687; histidinol-phosphate aminotransferase: Lferr_1020, Lferr_2651.
- L-Arogenate <=> L-Phenylalanine. L-Arogenate <=> L-Phenylalanine + H2O + CO2 (R00691, EC 4.2.1.51). Catalysed by chorismate mutase / prephenate dehydratase: Lferr_1019.
- Presqualene diphosphate <=> 4,4'-Diapophytoene. Presqualene diphosphate <=> 4,4'-Diapophytoene + Diphosphate (R09793, EC 2.5.1.96). Catalysed by 4,4'-diapophytoene synthase: Lferr_1784.
- L-Glutamate + L-Cysteine => gamma-L-Glutamyl-L-cysteine. ATP + L-Glutamate + L-Cysteine <=> ADP + Orthophosphate + gamma-L-Glutamyl-L-cysteine (R00894, EC 6.3.2.2). Catalysed by glutamate---cysteine ligase: Lferr_2671.
- trans,trans-Farnesyl diphosphate <=> di-trans,poly-cis-Undecaprenyl diphosphate. trans,trans-Farnesyl diphosphate + 8 Isopentenyl diphosphate <=> di-trans,poly-cis-Undecaprenyl diphosphate + 8 Diphosphate (R06447, EC 2.5.1.31). Catalysed by undecaprenyl diphosphate synthase: Lferr_1164.
- trans,trans-Farnesyl diphosphate <=> all-trans-Octaprenyl diphosphate. trans,trans-Farnesyl diphosphate + 5 Isopentenyl diphosphate <=> all-trans-Octaprenyl diphosphate + 5 Diphosphate (R09248, EC 2.5.1.90). Catalysed by octaprenyl-diphosphate synthase: Lferr_2517.
- Acyl-carrier protein + Malonyl-CoA <=> Malonyl-[acyl-carrier protein]. Malonyl-CoA + Acyl-carrier protein <=> CoA + Malonyl-[acyl-carrier protein] (R01626, EC 2.3.1.39). Catalysed by [acyl-carrier-protein] S-malonyltransferase: Lferr_1582.
- Acetyl-CoA <=> Malonyl-CoA. ATP + Acetyl-CoA + HCO3- <=> ADP + Orthophosphate + Malonyl-CoA (R00742, EC 6.4.1.2). Catalysed by acetyl-CoA carboxylase, biotin carboxylase subunit: Lferr_0374; acetyl-CoA carboxylase carboxyl transferase subunit alpha: Lferr_1178; acetyl-CoA carboxylase carboxyl transferase subunit beta: Lferr_1725; acetyl-CoA carboxylase biotin carboxyl carrier protein: Lferr_0375.
- Acetate <=> Acetyl-CoA. ATP + Acetate + CoA <=> AMP + Diphosphate + Acetyl-CoA (R00235, EC 6.2.1.1). Catalysed by acetyl-CoA synthetase: Lferr_1637.
- Acetaldehyde <=> Acetate. Acetaldehyde + NADP+ + H2O <=> Acetate + NADPH + H+ (R00711, EC 1.2.1.-). Catalysed by aldehyde dehydrogenase: Lferr_1790.
- Malonyl-CoA <=> Dodecanoyl-[acyl-carrier protein]. Malonyl-CoA + Acetyl-CoA <=> Dodecanoyl-[acyl-carrier protein] (R11671). Catalysed by 3-oxoacyl-[acyl-carrier protein] reductase: Lferr_0936, Lferr_1583; enoyl-[acyl-carrier protein] reductase I: Lferr_0582; [acyl-carrier-protein] S-malonyltransferase: Lferr_1582.
- L-Aspartate <=> Oxaloacetate. L-Aspartate + 2-Oxoglutarate <=> Oxaloacetate + L-Glutamate (R00355, EC 2.6.1.1). Catalysed by aspartate aminotransferase: Lferr_1687.
- 2,3-Bis-(O-geranylgeranyl)-sn-glycerol 1-phosphate <=> 2,3-Bis-(O-phytanyl)-sn-glycerol 1-phosphate. 2,3-Bis-(O-phytanyl)-sn-glycerol 1-phosphate + 8 NAD+ <=> 2,3-Bis-(O-geranylgeranyl)-sn-glycerol 1-phosphate + 8 NADH + 8 H+ (R10325, EC 1.3.1.101). Catalysed by digeranylgeranylglycerophospholipid reductase: Lferr_2172.
- 2,3-Bis-(O-geranylgeranyl)-sn-glycerol 1-phosphate <=> 2,3-Bis-(O-phytanyl)-sn-glycerol 1-phosphate. 2,3-Bis-(O-phytanyl)-sn-glycerol 1-phosphate + 8 NADP+ <=> 2,3-Bis-(O-geranylgeranyl)-sn-glycerol 1-phosphate + 8 NADPH + 8 H+ (R10326, EC 1.3.1.101). Catalysed by digeranylgeranylglycerophospholipid reductase: Lferr_2172.
- 2,3-Bis-(O-geranylgeranyl)-sn-glycerol 1-phosphate <=> 2,3-Bis-(O-phytanyl)-sn-glycerol 1-phosphate. 2,3-Bis-(O-phytanyl)-sn-glycerol 1-phosphate + Acceptor <=> 2,3-Bis-(O-geranylgeranyl)-sn-glycerol 1-phosphate + Reduced acceptor (R10331, EC 1.3.7.11). Catalysed by digeranylgeranylglycerophospholipid reductase: Lferr_2172.
- Pyruvate <=> Phosphoenolpyruvate. ATP + Pyruvate + H2O <=> AMP + Phosphoenolpyruvate + Orthophosphate (R00199, EC 2.7.9.2). Catalysed by pyruvate, water dikinase: Lferr_1493.
- Pyruvate <=> Phosphoenolpyruvate. ATP + Pyruvate <=> ADP + Phosphoenolpyruvate (R00200, EC 2.7.1.40). Catalysed by pyruvate kinase: Lferr_0897, Lferr_1478, Lferr_2850.
- Pyruvate <=> Acetyl-CoA. Pyruvate + CoA + NAD+ <=> Acetyl-CoA + CO2 + NADH + H+ (R00209, EC 1.2.1.104). Catalysed by pyruvate dehydrogenase E1 component subunit alpha: Lferr_1490, Lferr_2676; pyruvate dehydrogenase E1 component subunit beta: Lferr_1489, Lferr_2675; dihydrolipoyl dehydrogenase: Lferr_1074, Lferr_1567, Lferr_2674; pyruvate dehydrogenase E2 component (dihydrolipoyllysine-residue acetyltransferase): Lferr_1488.
- 4-Coumarate <=> 4-Hydroxystyrene. 4-Coumarate <=> 4-Hydroxystyrene + CO2 (R02952, EC 4.1.1.102). Catalysed by flavin prenyltransferase: Lferr_0796.
- L-Tyrosine <=> 3-(4-Hydroxyphenyl)pyruvate. L-Tyrosine + 2-Oxoglutarate <=> 3-(4-Hydroxyphenyl)pyruvate + L-Glutamate (R00734, EC 2.6.1.1, 2.6.1.9). Catalysed by aspartate aminotransferase: Lferr_1687; histidinol-phosphate aminotransferase: Lferr_1020, Lferr_2651.
- Dimethylallyl diphosphate <=> tRNA containing 6-isopentenyladenosine. Dimethylallyl diphosphate + tRNA adenine <=> Diphosphate + tRNA containing 6-isopentenyladenosine (R01122, EC 2.5.1.75). Catalysed by tRNA dimethylallyltransferase: Lferr_1600.
- Dimethylallyl diphosphate <=> 1-Hydroxy-2-methyl-2-butenyl 4-diphosphate. Dimethylallyl diphosphate + 2 Oxidized ferredoxin + H2O <=> 1-Hydroxy-2-methyl-2-butenyl 4-diphosphate + 2 Reduced ferredoxin + 2 H+ (R08210, EC 1.17.7.4). Catalysed by 4-hydroxy-3-methylbut-2-en-1-yl diphosphate reductase: Lferr_2858.
- Menaquinone <=> Menaquinol. Menaquinone + H+ + NADH <=> Menaquinol + NAD+ (R02964, EC 1.6.5.2). Catalysed by NAD(P)H dehydrogenase (quinone): Lferr_0620, Lferr_2827.
- Isochorismate <=> Salicylate. Isochorismate <=> Salicylate + Pyruvate (R06602, EC 4.2.99.21). Catalysed by isochorismate pyruvate lyase: Lferr_2759.
- Phylloquinol <=> Phylloquinone. Phylloquinone + NADH + H+ <=> Phylloquinol + NAD+ (R03816, EC 1.6.5.2). Catalysed by NAD(P)H dehydrogenase (quinone): Lferr_0620, Lferr_2827.
- 2-Oxoglutarate <=> Succinyl-CoA. 2-Oxoglutarate + CoA + NAD+ <=> Succinyl-CoA + CO2 + NADH + H+ (R08549, EC 1.2.1.105). Catalysed by dihydrolipoyl dehydrogenase: Lferr_1074, Lferr_1567, Lferr_2674.
- L-Glutamate <=> 2-Oxoglutarate. 2 L-Glutamate + NADP+ <=> L-Glutamine + 2-Oxoglutarate + NADPH + H+ (R00114, EC 1.4.1.13). Catalysed by glutamate synthase (NADPH) large chain: Lferr_0878; glutamate synthase (NADPH) small chain: Lferr_0877.
- L-Glutamate <=> L-Glutamyl 5-phosphate. ATP + L-Glutamate <=> ADP + L-Glutamyl 5-phosphate (R00239, EC 2.7.2.11). Catalysed by glutamate 5-kinase: Lferr_0459, Lferr_1460, Lferr_1889, Lferr_2088.
- L-Glutamate <=> N-Acetyl-L-glutamate. Acetyl-CoA + L-Glutamate <=> CoA + N-Acetyl-L-glutamate (R00259, EC 2.3.1.1). Catalysed by glutamate N-acetyltransferase / amino-acid N-acetyltransferase: Lferr_0402; amino-acid N-acetyltransferase: Lferr_0813.
- N-Acetyl-L-glutamate <=> N-Acetyl-L-glutamate 5-phosphate. ATP + N-Acetyl-L-glutamate <=> ADP + N-Acetyl-L-glutamate 5-phosphate (R02649, EC 2.7.2.8). Catalysed by acetylglutamate kinase: Lferr_0433.
- Uroporphyrinogen I <=> Coproporphyrinogen I. Uroporphyrinogen I <=> Coproporphyrinogen I + 4 CO2 (R04972, EC 4.1.1.37). Catalysed by uroporphyrinogen decarboxylase: Lferr_0876.
- Coproporphyrinogen III <=> Coproporphyrin III. Coproporphyrinogen III + 3 Oxygen <=> Coproporphyrin III + 3 Hydrogen peroxide (R04178, EC 1.3.3.15). Catalysed by protoporphyrinogen/coproporphyrinogen III oxidase: Lferr_0152, Lferr_0724.
- Heme <=> Heme O. Heme + H2O + trans,trans-Farnesyl diphosphate <=> Heme O + Diphosphate (R07411, EC 2.5.1.141). Catalysed by heme o synthase: Lferr_0785, Lferr_2741.
- Heme <=> Biliverdin-IX-delta. Heme + 3 Reduced acceptor + 3 Oxygen <=> Biliverdin-IX-delta + CO + Fe2+ + 3 Acceptor + 3 H2O (R11816, EC 1.14.99.58). Catalysed by heme oxygenase (biliverdin-IX-beta and delta-forming): Lferr_0929.
- 3-Phospho-D-glycerate <=> 3-Phospho-D-glyceroyl phosphate. ATP + 3-Phospho-D-glycerate <=> ADP + 3-Phospho-D-glyceroyl phosphate (R01512, EC 2.7.2.3). Catalysed by phosphoglycerate kinase: Lferr_2851.
- 3-Phospho-D-glycerate <=> 3-Phosphonooxypyruvate. 3-Phospho-D-glycerate + NAD+ <=> 3-Phosphonooxypyruvate + NADH + H+ (R01513, EC 1.1.1.95). Catalysed by D-3-phosphoglycerate dehydrogenase / 2-oxoglutarate reductase: Lferr_1018.
- L-Serine <=> Pyruvate. L-Serine <=> Pyruvate + Ammonia (R00220, EC 4.3.1.19). Catalysed by threonine dehydratase: Lferr_0870.
- L-Serine <=> O-Phospho-L-serine. O-Phospho-L-serine + H2O <=> L-Serine + Orthophosphate (R00582, EC 3.1.3.3). Catalysed by phosphoserine phosphatase: Lferr_0538.
- O-Phospho-L-serine <=> 3-Phosphonooxypyruvate. O-Phospho-L-serine + 2-Oxoglutarate <=> 3-Phosphonooxypyruvate + L-Glutamate (R04173, EC 2.6.1.52). Catalysed by phosphoserine aminotransferase: Lferr_1017.
- L-Cystathionine <=> L-Homocysteine. L-Cystathionine + H2O <=> L-Homocysteine + Ammonia + Pyruvate (R01286, EC 4.4.1.13). Catalysed by cysteine-S-conjugate beta-lyase: Lferr_0415.
- 2-(2'-Methylthio)ethylmalic acid <=> 3-(2'-Methylthio)ethylmalic acid (R08620, EC 4.2.1.170). Catalysed by 3-isopropylmalate/(R)-2-methylmalate dehydratase large subunit: Lferr_0775.
- 2-Oxo-5-methylthiopentanoic acid <=> Homomethionine. 2-Oxo-5-methylthiopentanoic acid + L-Amino acid <=> Homomethionine + 2-Oxo acid (R08622, EC 2.6.1.-). Catalysed by branched-chain amino acid aminotransferase: Lferr_0703.
- L-Homocysteine <=> L-Methionine. 5-Methyltetrahydropteroyltri-L-glutamate + L-Homocysteine <=> Tetrahydropteroyltri-L-glutamate + L-Methionine (R04405, EC 2.1.1.14). Catalysed by 5-methyltetrahydropteroyltriglutamate--homocysteine methyltransferase: Lferr_0465.
- 2-Phospho-D-glycerate <=> Phosphoenolpyruvate. 2-Phospho-D-glycerate <=> Phosphoenolpyruvate + H2O (R00658, EC 4.2.1.11). Catalysed by enolase 1/2/3: Lferr_0975.
- 2-Phospho-D-glycerate <=> 3-Phospho-D-glycerate (R01518, EC 5.4.2.12). Catalysed by 2,3-bisphosphoglycerate-independent phosphoglycerate mutase: Lferr_0684, Lferr_1492.
- Ammonia <=> L-Glutamine. L-Glutamine + H2O <=> L-Glutamate + Ammonia (R00256, EC 6.3.5.5). Catalysed by carbamoyl-phosphate synthase large subunit: Lferr_0789; carbamoyl-phosphate synthase small subunit: Lferr_0790.
- L-Proline <=> (S)-1-Pyrroline-5-carboxylate. L-Proline + NAD+ <=> (S)-1-Pyrroline-5-carboxylate + NADH + H+ (R01248, EC 1.5.1.2). Catalysed by pyrroline-5-carboxylate reductase: Lferr_0439.
- L-Proline <=> (S)-1-Pyrroline-5-carboxylate. L-Proline + NADP+ <=> (S)-1-Pyrroline-5-carboxylate + NADPH + H+ (R01251, EC 1.5.1.2). Catalysed by pyrroline-5-carboxylate reductase: Lferr_0439.
- CDP-diacylglycerol <=> Phosphatidylserine. CDP-diacylglycerol + L-Serine <=> CMP + Phosphatidylserine (R01800, EC 2.7.8.8). Catalysed by CDP-diacylglycerol---serine O-phosphatidyltransferase: Lferr_0896.
- Phosphatidylserine <=> Phosphatidylethanolamine. Phosphatidylserine <=> Phosphatidylethanolamine + CO2 (R02055, EC 4.1.1.65). Catalysed by phosphatidylserine decarboxylase: Lferr_0895.
- Phosphatidate <=> CDP-diacylglycerol. CTP + Phosphatidate <=> Diphosphate + CDP-diacylglycerol (R01799, EC 2.7.7.41). Catalysed by phosphatidate cytidylyltransferase: Lferr_1165.
- Phosphatidate <=> 1-Acyl-sn-glycerol 3-phosphate. Phosphatidate + CoA <=> 1-Acyl-sn-glycerol 3-phosphate + Acyl-CoA (R02241, EC 2.3.1.51). Catalysed by 1-acyl-sn-glycerol-3-phosphate acyltransferase: Lferr_0059, Lferr_2212.
- Phosphatidylethanolamine <=> Phosphatidyl-N-methylethanolamine. S-Adenosyl-L-methionine + Phosphatidylethanolamine <=> S-Adenosyl-L-homocysteine + Phosphatidyl-N-methylethanolamine (R02056, EC 2.1.1.17). Catalysed by phosphatidylethanolamine/phosphatidyl-N-methylethanolamine N-methyltransferase: Lferr_0746.
- Phosphatidyl-N-methylethanolamine <=> Phosphatidyl-N-dimethylethanolamine. S-Adenosyl-L-methionine + Phosphatidyl-N-methylethanolamine <=> S-Adenosyl-L-homocysteine + Phosphatidyl-N-dimethylethanolamine (R03424, EC 2.1.1.71). Catalysed by phosphatidylethanolamine/phosphatidyl-N-methylethanolamine N-methyltransferase: Lferr_0746.
- Phosphatidyl-N-dimethylethanolamine <=> Phosphatidylcholine. S-Adenosyl-L-methionine + Phosphatidyl-N-dimethylethanolamine <=> S-Adenosyl-L-homocysteine + Phosphatidylcholine (R01320, EC 2.1.1.71). Catalysed by phosphatidylethanolamine/phosphatidyl-N-methylethanolamine N-methyltransferase: Lferr_0746.
- ADP <=> ATP. ATP + NDP <=> ADP + Nucleoside triphosphate (R00331, EC 2.7.4.6). Catalysed by nucleoside-diphosphate kinase: Lferr_1601.
- L-Glutamate 5-semialdehyde <=> L-Glutamyl 5-phosphate. L-Glutamate 5-semialdehyde + Orthophosphate + NADP+ <=> L-Glutamyl 5-phosphate + NADPH + H+ (R03313, EC 1.2.1.41). Catalysed by glutamate-5-semialdehyde dehydrogenase: Lferr_0615.
- N-Acetyl-L-glutamate 5-semialdehyde <=> N-Acetyl-L-glutamate 5-phosphate. N-Acetyl-L-glutamate 5-semialdehyde + Orthophosphate + NADP+ <=> N-Acetyl-L-glutamate 5-phosphate + NADPH + H+ (R03443, EC 1.2.1.38). Catalysed by N-acetyl-gamma-glutamyl-phosphate reductase: Lferr_2679.
- S-Adenosylmethioninamine + Putrescine <=> Spermidine. S-Adenosylmethioninamine + Putrescine <=> 5'-Methylthioadenosine + Spermidine (R01920, EC 2.5.1.16). Catalysed by spermidine synthase: Lferr_0321, Lferr_0335, Lferr_1819.
- sn-Glycerol 3-phosphate <=> Glycerone phosphate. sn-Glycerol 3-phosphate + NAD+ <=> Glycerone phosphate + NADH + H+ (R00842, EC 1.1.1.94). Catalysed by glycerol-3-phosphate dehydrogenase (NAD(P)+): Lferr_1785.
- sn-Glycerol 3-phosphate <=> Glycerone phosphate. sn-Glycerol 3-phosphate + NADP+ <=> Glycerone phosphate + NADPH + H+ (R00844, EC 1.1.1.94). Catalysed by glycerol-3-phosphate dehydrogenase (NAD(P)+): Lferr_1785.
- sn-Glycerol 3-phosphate <=> 1-Acyl-sn-glycerol 3-phosphate. Acyl phosphate + sn-Glycerol 3-phosphate <=> 1-Acyl-sn-glycerol 3-phosphate + Orthophosphate (R12241, EC 2.3.1.275). Catalysed by acyl phosphate:glycerol-3-phosphate acyltransferase: Lferr_0125.
- D-Ribulose 5-phosphate <=> D-Xylulose 5-phosphate (R01529, EC 5.1.3.1). Catalysed by ribulose-phosphate 3-epimerase: Lferr_2848.
- 2-Polyprenyl-6-methoxyphenol <=> 2-Polyprenyl-6-methoxy-1,4-benzoquinone. 2-Polyprenyl-6-methoxyphenol + Oxygen <=> 2-Polyprenyl-6-methoxy-1,4-benzoquinone + H2O (R08773, EC 1.14.13.-). Catalysed by 2-octaprenyl-6-methoxyphenol hydroxylase: Lferr_2018.
- 2-Polyprenyl-6-methoxy-1,4-benzoquinone <=> 2-Polyprenyl-3-methyl-6-methoxy-1,4-benzoquinone. 2-Polyprenyl-6-methoxy-1,4-benzoquinone + S-Adenosyl-L-methionine <=> 2-Polyprenyl-3-methyl-6-methoxy-1,4-benzoquinone + S-Adenosyl-L-homocysteine (R08774). Catalysed by demethylmenaquinone methyltransferase / 2-methoxy-6-polyprenyl-1,4-benzoquinol methylase: Lferr_0466.
- 2-Polyprenyl-3-methyl-6-methoxy-1,4-benzoquinone <=> 2-Polyprenyl-3-methyl-5-hydroxy-6-methoxy-1,4-benzoquinone. 2-Polyprenyl-3-methyl-6-methoxy-1,4-benzoquinone + Reduced acceptor + Oxygen <=> 2-Polyprenyl-3-methyl-5-hydroxy-6-methoxy-1,4-benzoquinone + Acceptor + H2O (R08775, EC 1.14.13.-). Catalysed by 3-demethoxyubiquinol 3-hydroxylase: Lferr_2840.
- D-Fructose 6-phosphate <=> D-Fructose 1,6-bisphosphate. ATP + D-Fructose 6-phosphate <=> ADP + D-Fructose 1,6-bisphosphate (R00756, EC 2.7.1.11). Catalysed by 6-phosphofructokinase 2: Lferr_1482.
- D-Fructose 1,6-bisphosphate <=> Glycerone phosphate + D-Glyceraldehyde 3-phosphate (R01068, EC 4.1.2.13). Catalysed by fructose-bisphosphate aldolase, class II: Lferr_1374, Lferr_2849; fructose-bisphosphate aldolase / 6-deoxy-5-ketofructose 1-phosphate synthase: Lferr_1479.
- D-Glyceraldehyde 3-phosphate <=> Glycerone phosphate (R01015, EC 5.3.1.1). Catalysed by triosephosphate isomerase (TIM): Lferr_2259.
- D-Glyceraldehyde 3-phosphate <=> 3-Phospho-D-glyceroyl phosphate. D-Glyceraldehyde 3-phosphate + Orthophosphate + NAD+ <=> 3-Phospho-D-glyceroyl phosphate + NADH + H+ (R01061, EC 1.2.1.12). Catalysed by glyceraldehyde 3-phosphate dehydrogenase (phosphorylating): Lferr_2852.
- D-Glyceraldehyde 3-phosphate + D-Fructose 6-phosphate <=> D-Erythrose 4-phosphate + D-Xylulose 5-phosphate. D-Fructose 6-phosphate + D-Glyceraldehyde 3-phosphate <=> D-Erythrose 4-phosphate + D-Xylulose 5-phosphate (R01067, EC 2.2.1.1). Catalysed by transketolase: Lferr_1522, Lferr_2853.
- D-Glyceraldehyde 3-phosphate + Sedoheptulose 7-phosphate <=> D-Xylulose 5-phosphate + D-Ribose 5-phosphate. Sedoheptulose 7-phosphate + D-Glyceraldehyde 3-phosphate <=> D-Ribose 5-phosphate + D-Xylulose 5-phosphate (R01641, EC 2.2.1.1). Catalysed by transketolase: Lferr_1522, Lferr_2853.
- D-Ribose 5-phosphate <=> 5-Phospho-alpha-D-ribose 1-diphosphate. ATP + D-Ribose 5-phosphate <=> AMP + 5-Phospho-alpha-D-ribose 1-diphosphate (R01049, EC 2.7.6.1). Catalysed by ribose-phosphate pyrophosphokinase: Lferr_2385.
- D-Ribose 5-phosphate <=> D-Ribulose 5-phosphate (R01056, EC 5.3.1.6). Catalysed by ribose 5-phosphate isomerase A: Lferr_0779.
- D-Glyceraldehyde 3-phosphate + Sedoheptulose 7-phosphate <=> D-Erythrose 4-phosphate + D-Fructose 6-phosphate. Sedoheptulose 7-phosphate + D-Glyceraldehyde 3-phosphate <=> D-Erythrose 4-phosphate + D-Fructose 6-phosphate (R08575, EC 2.2.1.2). Catalysed by transaldolase: Lferr_0581.
- D-Fructose 6-phosphate <=> D-Fructose 1,6-bisphosphate. D-Fructose 1,6-bisphosphate + H2O <=> D-Fructose 6-phosphate + Orthophosphate (R00762, EC 3.1.3.11). Catalysed by fructose-1,6-bisphosphatase II: Lferr_2854; fructose-1,6-bisphosphatase I: Lferr_0368.
- D-Fructose 1,6-bisphosphate <=> 6-Deoxy-5-ketofructose 1-phosphate. Methylglyoxal + D-Fructose 1,6-bisphosphate <=> D-Glyceraldehyde 3-phosphate + 6-Deoxy-5-ketofructose 1-phosphate (R10049, EC 2.2.1.11). Catalysed by fructose-bisphosphate aldolase / 6-deoxy-5-ketofructose 1-phosphate synthase: Lferr_1479.
- 2-Oxoadipate <=> Glutaryl-CoA. 2-Oxoadipate + CoA + NAD+ <=> Glutaryl-CoA + CO2 + NADH + H+ (R01933, EC 1.2.1.-). Catalysed by dihydrolipoyl dehydrogenase: Lferr_1074, Lferr_1567, Lferr_2674.
- Indole <=> L-Tryptophan. L-Serine + Indole <=> L-Tryptophan + H2O (R00674, EC 4.2.1.20). Catalysed by tryptophan synthase alpha chain: Lferr_1726; tryptophan synthase beta chain: Lferr_1727.
- S-Adenosyl-L-methionine <=> S-Adenosylmethioninamine. S-Adenosyl-L-methionine + H+ <=> S-Adenosylmethioninamine + CO2 (R00178, EC 4.1.1.50). Catalysed by S-adenosylmethionine decarboxylase: Lferr_0336.
- L-Arginine <=> Agmatine. L-Arginine <=> Agmatine + CO2 (R00566, EC 4.1.1.19). Catalysed by arginine decarboxylase: Lferr_1186.
- Prephenate <=> 3-(4-Hydroxyphenyl)pyruvate. Prephenate + NAD+ <=> 3-(4-Hydroxyphenyl)pyruvate + CO2 + NADH + H+ (R01728, EC 1.3.1.12). Catalysed by prephenate dehydrogenase: Lferr_1022.
- Isocitrate <=> Oxalosuccinate. Isocitrate + NADP+ <=> Oxalosuccinate + NADPH + H+ (R01899, EC 1.1.1.42). Catalysed by isocitrate dehydrogenase: Lferr_0586.
- Oxalosuccinate <=> 2-Oxoglutarate. Oxalosuccinate <=> 2-Oxoglutarate + CO2 (R00268, EC 1.1.1.42). Catalysed by isocitrate dehydrogenase: Lferr_0586.
- (S)-Malate <=> Fumarate. (S)-Malate <=> Fumarate + H2O (R01082, EC 4.2.1.2). Catalysed by fumarate hydratase, class II: Lferr_2298.
- D-Glucose 1-phosphate <=> alpha-D-Glucose 6-phosphate (R00959, EC 5.4.2.2). Catalysed by phosphoglucomutase: Lferr_1963.
- alpha-D-Glucose 6-phosphate <=> beta-D-Glucose 6-phosphate (R02739, EC 5.3.1.9). Catalysed by glucose-6-phosphate isomerase: Lferr_2539.
- beta-D-Glucose 6-phosphate <=> D-Glucono-1,5-lactone 6-phosphate. beta-D-Glucose 6-phosphate + NADP+ <=> D-Glucono-1,5-lactone 6-phosphate + NADPH + H+ (R02736, EC 1.1.1.363, 1.1.1.49). Catalysed by glucose-6-phosphate 1-dehydrogenase: Lferr_1690.
- D-Glucono-1,5-lactone 6-phosphate <=> 6-Phospho-D-gluconate. D-Glucono-1,5-lactone 6-phosphate + H2O <=> 6-Phospho-D-gluconate (R02035, EC 3.1.1.31). Catalysed by 6-phosphogluconolactonase: Lferr_2455.
- 6-Phospho-D-gluconate <=> D-Ribulose 5-phosphate. 6-Phospho-D-gluconate + NADP+ <=> D-Ribulose 5-phosphate + CO2 + NADPH + H+ (R01528, EC 1.1.1.44). Catalysed by 6-phosphogluconate dehydrogenase: Lferr_1689.
- 6-Phospho-D-gluconate <=> D-Ribulose 5-phosphate. 6-Phospho-D-gluconate + NAD+ <=> D-Ribulose 5-phosphate + CO2 + NADH + H+ (R10221, EC 1.1.1.343). Catalysed by 6-phosphogluconate dehydrogenase: Lferr_1689.
- beta-D-Glucose 6-phosphate <=> D-Glucono-1,5-lactone 6-phosphate. beta-D-Glucose 6-phosphate + NAD+ <=> D-Glucono-1,5-lactone 6-phosphate + NADH + H+ (R10907, EC 1.1.1.363). Catalysed by glucose-6-phosphate 1-dehydrogenase: Lferr_1690.
- alpha-D-Glucose 6-phosphate <=> beta-D-Fructose 6-phosphate (R02740, EC 5.3.1.9). Catalysed by glucose-6-phosphate isomerase: Lferr_2539.
- alpha-D-Glucose 6-phosphate <=> D-Fructose 6-phosphate (R13199, EC 5.3.1.9). Catalysed by glucose-6-phosphate isomerase: Lferr_2539.
- D-Glucose 1-phosphate <=> D-Glucose 6-phosphate (R08639, EC 5.4.2.2). Catalysed by phosphoglucomutase: Lferr_1963.
- D-Glucose 6-phosphate <=> D-Glucose. ATP + D-Glucose <=> ADP + D-Glucose 6-phosphate (R00299, EC 2.7.1.2). Catalysed by glucokinase: Lferr_2462.
- D-Glucose 6-phosphate <=> D-Fructose 6-phosphate (R00771, EC 5.3.1.9). Catalysed by glucose-6-phosphate isomerase: Lferr_2539.
- 1D-myo-Inositol 3-phosphate <=> myo-Inositol. 1D-myo-Inositol 3-phosphate + H2O <=> myo-Inositol + Orthophosphate (R01187, EC 3.1.3.25). Catalysed by myo-inositol-1(or 4)-monophosphatase: Lferr_0818, Lferr_2855.
- Starch <=> D-Glucose 1-phosphate. Starch + Orthophosphate <=> Amylose + D-Glucose 1-phosphate (R02111, EC 2.4.1.1). Catalysed by glycogen phosphorylase: Lferr_0685, Lferr_1476; 4-alpha-glucanotransferase: Lferr_2461.
- L-Homoserine <=> O-Succinyl-L-homoserine. Succinyl-CoA + L-Homoserine <=> CoA + O-Succinyl-L-homoserine (R01777, EC 2.3.1.46). Catalysed by homoserine O-acetyltransferase/O-succinyltransferase: Lferr_0469.
- Succinate <=> Succinyl-CoA. ATP + Succinate + CoA <=> ADP + Orthophosphate + Succinyl-CoA (R00405, EC 6.2.1.5). Catalysed by succinyl-CoA synthetase alpha subunit: Lferr_0589; succinyl-CoA synthetase beta subunit: Lferr_0587.
- L-Threonine <=> 2-Oxobutanoate. L-Threonine <=> 2-Oxobutanoate + Ammonia (R00996, EC 4.3.1.19). Catalysed by threonine dehydratase: Lferr_0870.
- Penicillin <=> 6-Aminopenicillanate. Penicillin + H2O <=> Carboxylate + 6-Aminopenicillanate (R02170, EC 3.5.1.11). Catalysed by penicillin G amidase: Lferr_0950.
- Fe-coproporphyrin III <=> Coproporphyrin III. Fe-coproporphyrin III + 2 H+ <=> Coproporphyrin III + Fe2+ (R11329, EC 4.99.1.9). Catalysed by protoporphyrin/coproporphyrin ferrochelatase: Lferr_0358.
- Aminofructose 6-phosphate <=> Iminoerythrose 4-phosphate. Aminofructose 6-phosphate + D-Ribose 5-phosphate <=> Iminoerythrose 4-phosphate + Sedoheptulose 7-phosphate (R06590, EC 2.2.1.1). Catalysed by transketolase: Lferr_1522, Lferr_2853.
- AMP <=> ADP. ATP + AMP <=> 2 ADP (R00127, EC 2.7.4.3). Catalysed by adenylate kinase: Lferr_0518.
- IMP <=> 1-(5'-Phosphoribosyl)-5-formamido-4-imidazolecarboxamide. IMP + H2O <=> 1-(5'-Phosphoribosyl)-5-formamido-4-imidazolecarboxamide (R01127, EC 3.5.4.10). Catalysed by phosphoribosylaminoimidazolecarboxamide formyltransferase / IMP cyclohydrolase: Lferr_1907.
- IMP <=> Xanthosine 5'-phosphate. IMP + NAD+ + H2O <=> Xanthosine 5'-phosphate + NADH + H+ (R01130, EC 1.1.1.205). Catalysed by IMP dehydrogenase: Lferr_1453.
- Xanthosine 5'-phosphate <=> Xanthine. Xanthosine 5'-phosphate + Diphosphate <=> Xanthine + 5-Phospho-alpha-D-ribose 1-diphosphate (R02142, EC 2.4.2.8). Catalysed by hypoxanthine phosphoribosyltransferase: Lferr_0534.
- Xanthosine 5'-phosphate <=> Xanthosine. Xanthosine 5'-phosphate + H2O <=> Xanthosine + Orthophosphate (R02719, EC 3.1.3.5). Catalysed by 5'/3'-nucleotidase: Lferr_0628.
- Xanthosine <=> Xanthine. Xanthosine + Orthophosphate <=> Xanthine + alpha-D-Ribose 1-phosphate (R02297, EC 2.4.2.1). Catalysed by purine/pyrimidine-nucleoside phosphorylase: Lferr_0567.
- Sulfate <=> Adenylyl sulfate. ATP + Sulfate <=> Diphosphate + Adenylyl sulfate (R00529, EC 2.7.7.4). Catalysed by bifunctional enzyme CysN/CysC: Lferr_2586; sulfate adenylyltransferase subunit 1: Lferr_2724; sulfate adenylyltransferase subunit 2: Lferr_2585, Lferr_2723; sulfate adenylyltransferase: Lferr_0696.
- Ethanol <=> Acetaldehyde. Ethanol + NADP+ <=> Acetaldehyde + NADPH + H+ (R00746, EC 1.1.1.2). Catalysed by alcohol dehydrogenase (NADP+): Lferr_0972.
- Ethanol <=> Acetaldehyde. Ethanol + NAD+ <=> Acetaldehyde + NADH + H+ (R00754, EC 1.1.1.1). Catalysed by S-(hydroxymethyl)glutathione dehydrogenase / alcohol dehydrogenase: Lferr_0845; alcohol dehydrogenase, propanol-preferring: Lferr_0165, Lferr_1744.
- 5-Phosphoribosylamine <=> 5-Phospho-alpha-D-ribose 1-diphosphate. 5-Phosphoribosylamine + Diphosphate + L-Glutamate <=> L-Glutamine + 5-Phospho-alpha-D-ribose 1-diphosphate + H2O (R01072, EC 2.4.2.14). Catalysed by amidophosphoribosyltransferase: Lferr_1722.
- L-Leucine <=> 4-Methyl-2-oxopentanoate. L-Leucine + 2-Oxoglutarate <=> 4-Methyl-2-oxopentanoate + L-Glutamate (R01090, EC 2.6.1.42). Catalysed by branched-chain amino acid aminotransferase: Lferr_0703.
- beta-D-Glucose <=> beta-D-Glucose 6-phosphate. ATP + beta-D-Glucose <=> ADP + beta-D-Glucose 6-phosphate (R01600, EC 2.7.1.2). Catalysed by glucokinase: Lferr_2462.
- Apo-[acyl-carrier protein] <=> Acyl-carrier protein. CoA + Apo-[acyl-carrier protein] <=> Adenosine 3',5'-bisphosphate + Acyl-carrier protein (R01625, EC 2.7.8.7). Catalysed by holo-[acyl-carrier protein] synthase: Lferr_1125.
- alpha-D-Glucose <=> alpha-D-Glucose 6-phosphate. ATP + alpha-D-Glucose <=> ADP + alpha-D-Glucose 6-phosphate (R01786, EC 2.7.1.2). Catalysed by glucokinase: Lferr_2462.
- N-Acetylornithine <=> N-Acetyl-L-glutamate 5-semialdehyde. N-Acetylornithine + 2-Oxoglutarate <=> N-Acetyl-L-glutamate 5-semialdehyde + L-Glutamate (R02283, EC 2.6.1.11). Catalysed by acetylornithine/N-succinyldiaminopimelate aminotransferase: Lferr_0570.
- 5-Phosphoribosylamine <=> 5'-Phosphoribosylglycinamide. ATP + 5-Phosphoribosylamine + Glycine <=> ADP + Orthophosphate + 5'-Phosphoribosylglycinamide (R04144, EC 6.3.4.13). Catalysed by phosphoribosylamine---glycine ligase: Lferr_1908.
- 5'-Phosphoribosylglycinamide <=> 5'-Phosphoribosyl-N-formylglycinamide. 10-Formyltetrahydrofolate + 5'-Phosphoribosylglycinamide <=> Tetrahydrofolate + 5'-Phosphoribosyl-N-formylglycinamide (R04325, EC 2.1.2.2). Catalysed by phosphoribosylglycinamide formyltransferase 1: Lferr_1570, Lferr_1572.
- 5'-Phosphoribosyl-N-formylglycinamide <=> 2-(Formamido)-N1-(5'-phosphoribosyl)acetamidine. ATP + 5'-Phosphoribosyl-N-formylglycinamide + L-Glutamine + H2O <=> ADP + Orthophosphate + 2-(Formamido)-N1-(5'-phosphoribosyl)acetamidine + L-Glutamate (R04463, EC 6.3.5.3). Catalysed by phosphoribosylformylglycinamidine synthase: Lferr_1988.
- 2-(Formamido)-N1-(5'-phosphoribosyl)acetamidine <=> Aminoimidazole ribotide. ATP + 2-(Formamido)-N1-(5'-phosphoribosyl)acetamidine <=> ADP + Orthophosphate + Aminoimidazole ribotide (R04208, EC 6.3.3.1). Catalysed by phosphoribosylformylglycinamidine cyclo-ligase: Lferr_1573.
- Aminoimidazole ribotide <=> 5-Carboxyamino-1-(5-phospho-D-ribosyl)imidazole. ATP + Aminoimidazole ribotide + HCO3- <=> ADP + Orthophosphate + 5-Carboxyamino-1-(5-phospho-D-ribosyl)imidazole (R07404, EC 6.3.4.18). Catalysed by 5-(carboxyamino)imidazole ribonucleotide synthase: Lferr_0450.
- 5-Carboxyamino-1-(5-phospho-D-ribosyl)imidazole <=> 1-(5-Phospho-D-ribosyl)-5-amino-4-imidazolecarboxylate (R07405, EC 5.4.99.18). Catalysed by 5-(carboxyamino)imidazole ribonucleotide mutase: Lferr_0449.
- 1-(5-Phospho-D-ribosyl)-5-amino-4-imidazolecarboxylate <=> 1-(5'-Phosphoribosyl)-5-amino-4-(N-succinocarboxamide)-imidazole. ATP + 1-(5-Phospho-D-ribosyl)-5-amino-4-imidazolecarboxylate + L-Aspartate <=> ADP + Orthophosphate + 1-(5'-Phosphoribosyl)-5-amino-4-(N-succinocarboxamide)-imidazole (R04591, EC 6.3.2.6). Catalysed by phosphoribosylaminoimidazole-succinocarboxamide synthase: Lferr_1989.
- 1-(5'-Phosphoribosyl)-5-amino-4-(N-succinocarboxamide)-imidazole <=> 1-(5'-Phosphoribosyl)-5-amino-4-imidazolecarboxamide. 1-(5'-Phosphoribosyl)-5-amino-4-(N-succinocarboxamide)-imidazole <=> Fumarate + 1-(5'-Phosphoribosyl)-5-amino-4-imidazolecarboxamide (R04559, EC 4.3.2.2). Catalysed by adenylosuccinate lyase: Lferr_1990.
- 1-(5'-Phosphoribosyl)-5-amino-4-imidazolecarboxamide <=> 1-(5'-Phosphoribosyl)-5-formamido-4-imidazolecarboxamide. 10-Formyltetrahydrofolate + 1-(5'-Phosphoribosyl)-5-amino-4-imidazolecarboxamide <=> Tetrahydrofolate + 1-(5'-Phosphoribosyl)-5-formamido-4-imidazolecarboxamide (R04560, EC 2.1.2.3). Catalysed by phosphoribosylaminoimidazolecarboxamide formyltransferase / IMP cyclohydrolase: Lferr_1907.
- 5'-Phosphoribosylglycinamide <=> 5'-Phosphoribosyl-N-formylglycinamide. Formate + ATP + 5'-Phosphoribosylglycinamide <=> ADP + Orthophosphate + 5'-Phosphoribosyl-N-formylglycinamide (R06974, EC 6.3.1.21). Catalysed by phosphoribosylglycinamide formyltransferase 2: Lferr_1688.
- 2-Octaprenyl-6-methoxy-1,4-benzoquinone <=> 2-Octaprenyl-3-methyl-6-methoxy-1,4-benzoquinone. 2-Octaprenyl-6-methoxy-1,4-benzoquinone + S-Adenosyl-L-methionine <=> 2-Octaprenyl-3-methyl-6-methoxy-1,4-benzoquinone + S-Adenosyl-L-homocysteine (R04990). Catalysed by demethylmenaquinone methyltransferase / 2-methoxy-6-polyprenyl-1,4-benzoquinol methylase: Lferr_0466.
- Ethanol <=> Acetaldehyde. Ethanol + 2 Ferricytochrome c <=> 2 Ferrocytochrome c + Acetaldehyde + 2 H+ (R05198, EC 1.1.2.8). Catalysed by alcohol dehydrogenase (cytochrome c): Lferr_1649.
- 2-Octaprenyl-3-methyl-5-hydroxy-6-methoxy-1,4-benzoquinone <=> Ubiquinone-8. 2-Octaprenyl-3-methyl-5-hydroxy-6-methoxy-1,4-benzoquinone + S-Adenosyl-L-methionine <=> Ubiquinone-8 + S-Adenosyl-L-homocysteine (R05614, EC 2.1.1.64). Catalysed by 2-polyprenyl-6-hydroxyphenyl methylase / 3-demethylubiquinone-9 3-methyltransferase: Lferr_1501.
- Diplopterol <=> Squalene. Squalene + H2O <=> Diplopterol (R07323, EC 4.2.1.129). Catalysed by squalene-hopene/tetraprenyl-beta-curcumene cyclase: Lferr_1783.
- UDP-glucose <=> D-Glucose 1-phosphate. UTP + D-Glucose 1-phosphate <=> Diphosphate + UDP-glucose (R00289, EC 2.7.7.9). Catalysed by UTP--glucose-1-phosphate uridylyltransferase: Lferr_0606.
- D-Fructose <=> D-Fructose 6-phosphate. ATP + D-Fructose <=> ADP + D-Fructose 6-phosphate (R00760, EC 2.7.1.4). Catalysed by fructokinase: Lferr_1266.
- UDP-glucose <=> Sucrose 6'-phosphate. UDP-glucose + D-Fructose 6-phosphate <=> UDP + Sucrose 6'-phosphate (R00766, EC 2.4.1.14). Catalysed by sucrose-phosphate synthase: Lferr_1267.
- Sucrose <=> UDP-glucose. UDP-glucose + D-Fructose <=> UDP + Sucrose (R00806, EC 2.4.1.13). Catalysed by sucrose synthase: Lferr_1268.
- Enzyme N6-(dihydrolipoyl)lysine + NAD+ <=> Enzyme N6-(lipoyl)lysine + NADH + H+ (R07618, EC 1.8.1.4). Catalysed by dihydrolipoyl dehydrogenase: Lferr_1074, Lferr_1567, Lferr_2674.

[Other genes on the map]
- Lferr_1580: fatty acid/phospholipid synthesis protein PlsX [K03621; EC 2.3.1.274]
- Lferr_2154: N-carbamoylputrescine amidase [K12251; EC 3.5.1.53]
- Lferr_2346: Putative lipid carrier protein-like protein [K24843]

The pathway described above: Biosynthesis of secondary metabolites - Acidithiobacillus ferrooxidans ATCC 53993
KEGG pathway afe01110

[Modules complete in this genome]
- Valine/isoleucine biosynthesis, pyruvate => valine / 2-oxobutanoate => isoleucine (M00019)
- Shikimate pathway, phosphoenolpyruvate + erythrose-4P => chorismate (M00022)
- Tryptophan biosynthesis, chorismate => tryptophan (M00023)
- Histidine biosynthesis, PRPP => histidine (M00026)
- Ubiquinone biosynthesis, prokaryotes, chorismate (+ polyprenyl-PP) => ubiquinol (M00117)
- Threonine biosynthesis, aspartate => homoserine => threonine (M00018)
- Leucine biosynthesis, 2-oxoisovalerate => 2-oxoisocaproate (M00432)
- dTDP-L-Rha biosynthesis, Glc-1P => dTDP-L-Rha (M00793)
- Ubiquinone biosynthesis, O2-independent, prokaryotes, chorismate (+ polyprenyl-PP) => ubiquinol (M00989)
